A KEGG organism pathway
Organism: Escherichia coli clone D i2 (Prokaryotes > Bacteria > Enterobacteria > Escherichia)
Projected from a reference pathway through KEGG orthologs, so not all of it need apply to this organism.

Genes:
- mfd (i02_1269): transcription-repair coupling factor [K03723; EC 5.6.2.4]
- uvrA (i02_4632): excinuclease ABC subunit A [K03701]
- uvrB (i02_0826): excinuclease ABC subunit B [K03702]
- uvrC (i02_2142): excinuclease ABC subunit C [K03703]
- uvrD (i02_4327): DNA-dependent helicase II [K03657; EC 5.6.2.4]
- xni (i02_4402): exonuclease IX [K02335; EC 2.7.7.7]
- ligA (i02_2743): NAD-dependent DNA ligase LigA [K01972; EC 6.5.1.2]
- ligB (i02_4133): NAD-dependent DNA ligase LigB [K01972; EC 6.5.1.2]

Name of this pathway: Nucleotide excision repair - Escherichia coli clone D i2
KEGG pathway eld03420
Class: Genetic Information Processing > Replication and repair
